One subsystem of Model Exported from COBRA Toolbox (emilpaulitz/PCM), a genome-scale metabolic model of an organism or community that the file does not name: 3 reactions and 6 genes.

reaction | equation | compartment | EC | gene rule | PMID
UDPG epimerase | UDP-Glucose <=> UDP-alpha-D-galactose | chloroplast | 5.1.3.2 | - | -
UTP:alpha-D-galactose-1-phosphate uridylyltransferase | Uridine triphosphate + alpha-D-Galactose 1-phosphate <=> Diphosphate, Pyrophosphate + UDP-alpha-D-galactose + H+, proton | chloroplast | 2.7.7.10, 2.7.7.64 | Potri.002G077400 or Potri.005G183200 or Potri.019G034400 or Potri.006G233200 | -
ATP:alpha-D-galactose 1-phosphotransferase | Adenosine 5-triphosphate + H+, proton + alpha-D-Galactose <=> Adenosine 5-diphosphate + alpha-D-Galactose 1-phosphate | chloroplast | 2.7.1.6 | Potri.008G102800 or Potri.010G148100 | -

Subsystem: MetaCyc:D-galactose detoxification